One subsystem of 1950427.0 (lanl/friendlyNets), a genome-scale metabolic model of Bacteroidales bacterium UBA1745: 7 reactions and 8 genes.
The model file names no subsystems; reactions are grouped by the subsystem or pathway that their identifiers have in BiGG, VMH, KEGG or MetaCyc, so a group may be only a fragment of its pathway.

1. ATP:D-tagatose-6-phosphate 1-phosphotransferase, EC 2.7.1.11, 2.7.1.144, 2.7.1.56
   D-Tagatose 6-phosphate + ATP → D-Tagatose 1,6-biphosphate + ADP + H+  (cytosol)
   Genes: MDA3823722.1 or MDA3821417.1 or MDA3822058.1

2. UDPglucose 4-epimerase, EC 5.1.3.2
   UDP-glucose ⇌ UDP-galactose  (cytosol)
   Genes: MDA3821081.1

3. a-galactosidase (stachyose), EC 3.2.1.22
   Stachyose + H2O → Galactose + Melitose  (cytosol)
   Genes: MDA3821156.1 or MDA3821347.1

4. melibiose galactohydrolase, EC 3.2.1.22
   Melibiose + H2O ⇌ D-Glucose + Galactose  (cytosol)
   Genes: MDA3821156.1 or MDA3821347.1

5. ATP:D-galactose 1-phosphotransferase, EC 2.7.1.6
   ATP + Galactose → D-Galactose 1-phosphate + ADP + H+  (cytosol)
   Genes: MDA3823677.1 or MDA3823333.1

6. Raffinose galactohydrolase, EC 3.2.1.22
   Melitose + H2O → Sucrose + Galactose  (cytosol)
   Genes: MDA3821156.1 or MDA3821347.1

7. rxn03838, EC 3.2.1.22
   Manninotriose + H2O → Galactose + Melibiose  (cytosol)
   Genes: MDA3821156.1 or MDA3821347.1

Genes: MDA3823722.1, MDA3821417.1, MDA3822058.1, MDA3821081.1, MDA3821156.1, MDA3821347.1, MDA3823677.1, MDA3823333.1

Subsystem: Galactose metabolism